One subsystem of AGORA2 Providencia stuartii ATCC 25827, a genome-scale metabolic model of Providencia stuartii ATCC 25827, version 2.01: 7 reactions and 11 genes.
Reactions are grouped by the subsystem they have in other AGORA2 strains.

1. (5-Glutamyl)-peptide:amino-acid 5-glutamyltransferase, EC 2.3.2.2
   L-3-Cyanoalanine + L-glutamate + H+ <-> gamma-Glutamyl-beta-cyanoalanine + H2O  (cytoplasm)
   Genes: 471874.6.peg.4130

2. (5-Glutamyl)-peptide:amino-acid 5-glutamyltransferase, EC 2.3.2.2
   L-3-Cyanoalanine + L-glutamate + 2 H+ -> gamma-Glutamyl-3-aminopropiononitrile + CO2 + H2O  (cytoplasm)
   Genes: 471874.6.peg.4130

3. Alanyl Aminopeptidase (Cys-Gly), EC 3.4.11.1, 3.4.11.2, 3.4.11.23, 3.4.13.-, 3.4.13.18
   L-cysteinylglycine + H2O -> L-cysteine + Glycine  (cytoplasm)
   Genes: 471874.6.peg.1001 or 471874.6.peg.1386 or 471874.6.peg.190 or 471874.6.peg.2365 or 471874.6.peg.2886 or 471874.6.peg.3759 or 471874.6.peg.3759 or 471874.6.peg.446

4. Gamma-Glutamylcysteine Synthetase, EC 6.3.2.2
   ATP + L-cysteine + L-glutamate -> ADP + gamma-L-Glutamyl-L-cysteine + H+ + phosphate  (cytoplasm)
   Genes: 471874.6.peg.3438

5. Glutathione Synthetase, EC 6.3.2.3
   ATP + gamma-L-Glutamyl-L-cysteine + Glycine -> ADP + Reduced glutathione + H+ + phosphate  (cytoplasm)
   Genes: 471874.6.peg.2911

6. glutathione disulfide reductase, EC 1.8.1.7
   2 Reduced glutathione + NADP+ <-> Oxidized glutathione + H+ + NADPH  (cytoplasm)
   Genes: 471874.6.peg.3048

7. Gamma-glutamyltransferase, EC 2.3.2.2
   L-cysteinylglycine + L-glutamate -> Reduced glutathione + H2O  (cytoplasm)
   Genes: 471874.6.peg.4130

Genes: 471874.6.peg.4130, 471874.6.peg.1001, 471874.6.peg.1386, 471874.6.peg.190, 471874.6.peg.2365, 471874.6.peg.2886, 471874.6.peg.3759, 471874.6.peg.446, 471874.6.peg.3438, 471874.6.peg.3048, 471874.6.peg.2911

Subsystem: Glutathione metabolism